One subsystem of Stanieria-Cyanosphaera (paromita98/RECONSTRUCTION-OF-GENOME-SCALE-METABOLIC-MODEL), a genome-scale metabolic model of Stanieria cyanosphaera: 5 reactions and 3 genes.

- NADP + Ethanol <-> H+ + NADPH + Acetaldehyde in the cytosol. Ethanol:NADP+ oxidoreductase (EC 1.1.1.2), encoded by NC_019748_1_3754520_3757081.
- NADP + Glycerol <-> H+ + NADPH + D-Glyceraldehyde in the cytosol. Glycerol:NADP+ oxidoreductase (EC 1.1.1.2), encoded by NC_019748_1_3754520_3757081 or NC_019748_1_95174_94347.
- D-Xylonate -> H2O + 2-Dehydro-3-deoxy-D-xylonate in the cytosol. D-Xylonate hydro-lyase (EC 4.2.1.82), encoded by NC_019748_1_2882904_2881231.
- NADP + Tryptophol <-> H+ + NADPH + Indoleacetaldehyde in the cytosol. indole-3-ethanol:NADP+ oxidoreductase (EC 1.1.1.2), encoded by NC_019748_1_3754520_3757081.
- NADP + 6-Hydroxyhexanoate <-> H+ + NADPH + 6-Oxohexanoate in the cytosol. 6-Hydroxyhexanoate:NADP+ oxidoreductase (EC 1.1.1.2), encoded by NC_019748_1_3754520_3757081.

Subsystem: ethylene glycol biosynthesis (engineered)